biotin-carboxyl carrier protein assembly in Clostridiales bacterium
Subsystem of Generated by homology with MetaCyc database (JunGeng/Microbiota-D3), a genome-scale metabolic model of Clostridiales bacterium. It holds 3 reactions and 3 genes.

1. biotin--[acetyl-CoA carboxylase] synthetase;biotin-[acetyl-CoA-carboxylase] ligase, EC 6.3.4.15
   ATP + 3-methylcrotonoyl-CoA-carboxylase-lysine + biotin → AMP + BCCP-biotin-L-lysine + diphosphate + H+  (system)
   Genes: WP_008722805.1

2. acetyl-CoA carboxyltransferase;acetyl-CoA carboxylase;acetyl-CoA carboxytransferase;acetyl/propionyl-coa carboxylase alpha chain;Biotin carboxylase;acetyl CoA carboxytransferase, EC 2.1.3.15
   acetyl-CoA + a [BCCP dimer]-N6-carboxybiotinyl-L-lysine → malonyl-CoA + a [BCCP dimer]-N6-biotinyl-L-lysine  (system)
   Genes: WP_008719700.1 or WP_025484724.1

3. biotin carboxylase;Biotin carboxylase, EC 6.3.4.14
   ATP + hydrogencarbonate + a [BCCP dimer]-N6-biotinyl-L-lysine → ADP + H+ + phosphate + a [BCCP dimer]-N6-carboxybiotinyl-L-lysine  (system)
   Genes: WP_008719700.1

Genes: WP_008719700.1, WP_025484724.1, WP_008722805.1